Metabolic pathways - Polypterus senegalus (gray bichir) (part 8 of 13)
KEGG pathway psex01100
Organism: Polypterus senegalus (gray bichir) (Eukaryotes > Animals > Fishes > other Actinopterygii)
Genes are placed on KEGG's reference pathway by orthology. The organism may not use every step.

Further reactions:
  Zymosterol <=> 5alpha-Cholesta-7,24-dien-3beta-ol (R04804, EC 5.3.3.5). Catalysed by cholestenol Delta-isomerase: 120542851.
  Desmosterol <=> Cholesterol. Cholesterol + NADP+ <=> Desmosterol + H+ + NADPH (R01457, EC 1.3.1.72). Catalysed by Delta24-sterol reductase: dhcr24.
  7-Dehydrodesmosterol <=> 7-Dehydrocholesterol. 7-Dehydrodesmosterol + NADPH + H+ <=> 7-Dehydrocholesterol + NADP+ (R07507, EC 1.3.1.72). Catalysed by Delta24-sterol reductase: dhcr24.
  Lathosterol <=> 5alpha-Cholesta-7,24-dien-3beta-ol. Lathosterol + NADP+ <=> 5alpha-Cholesta-7,24-dien-3beta-ol + NADPH + H+ (R05703, EC 1.3.1.72). Catalysed by Delta24-sterol reductase: dhcr24.
  2-Methylpropanoyl-CoA <=> 2-Methylprop-2-enoyl-CoA. 2-Methylpropanoyl-CoA + Acceptor <=> 2-Methylprop-2-enoyl-CoA + Reduced acceptor (R02661, EC 1.3.8.1, 1.3.8.5, 1.3.8.7, 1.3.99.-). Catalysed by butyryl-CoA dehydrogenase: acads; acyl-CoA dehydrogenase: acadm; short-chain 2-methylacyl-CoA dehydrogenase: acadsb; isobutyryl-CoA dehydrogenase: acad8 (120535940).
  2-Methylprop-2-enoyl-CoA <=> (S)-3-Hydroxyisobutyryl-CoA. 2-Methylprop-2-enoyl-CoA + H2O <=> (S)-3-Hydroxyisobutyryl-CoA (R04224, EC 4.2.1.17). Catalysed by enoyl-CoA hydratase: echs1; enoyl-CoA hydratase / 3-hydroxyacyl-CoA dehydrogenase / 3,2-trans-enoyl-CoA isomerase: ehhadh; enoyl-CoA hydratase / long-chain 3-hydroxyacyl-CoA dehydrogenase: 120525654.
  (S)-3-Hydroxyisobutyryl-CoA <=> (S)-3-Hydroxyisobutyrate. (S)-3-Hydroxyisobutyryl-CoA + H2O <=> CoA + (S)-3-Hydroxyisobutyrate (R05064, EC 3.1.2.4). Catalysed by 3-hydroxyisobutyryl-CoA hydrolase: hibch.
  (S)-3-Hydroxyisobutyrate <=> (S)-Methylmalonate semialdehyde. (S)-3-Hydroxyisobutyrate + NAD+ <=> (S)-Methylmalonate semialdehyde + NADH + H+ (R05066, EC 1.1.1.31). Catalysed by 3-hydroxyisobutyrate dehydrogenase: hibadhb (120516196).
  (S)-Methylmalonate semialdehyde <=> Propanoyl-CoA. (S)-Methylmalonate semialdehyde + CoA + NAD+ <=> Propanoyl-CoA + CO2 + NADH + H+ (R00935, EC 1.2.1.27). Catalysed by malonate-semialdehyde dehydrogenase (acetylating) / methylmalonate-semialdehyde dehydrogenase: aldh6a1.
  (S)-Methylmalonate semialdehyde <=> Methylmalonate. (S)-Methylmalonate semialdehyde + NAD+ + H2O <=> Methylmalonate + NADH + H+ (R03869, EC 1.2.1.3). Catalysed by aldehyde dehydrogenase (NAD+): 120531570, 120531571, 120540983, aldh16a1; aldehyde dehydrogenase family 9 member A1: aldh9a1a.1; aldehyde dehydrogenase family 7 member A1: aldh7a1.
  (S)-Methylmalonate semialdehyde <=> Methylmalonate. Methylmalonate + Hydrogen peroxide <=> (S)-Methylmalonate semialdehyde + Oxygen + H2O (R03871, EC 1.2.3.1). Catalysed by aldehyde oxidase: 120531432.
  (S)-Methylmalonate semialdehyde <=> L-3-Aminoisobutanoate. L-3-Aminoisobutanoate + 2-Oxoglutarate <=> (S)-Methylmalonate semialdehyde + L-Glutamate (R04188, EC 2.6.1.22). Catalysed by 4-aminobutyrate aminotransferase / (S)-3-amino-2-methylpropionate transaminase: abat.
  2-Methylpropanoyl-CoA <=> [Dihydrolipoyllysine-residue (2-methylpropanoyl)transferase] S-(2-methylpropanoyl)dihydrolipoyllysine. 2-Methylpropanoyl-CoA + Enzyme N6-(dihydrolipoyl)lysine <=> CoA + [Dihydrolipoyllysine-residue (2-methylpropanoyl)transferase] S-(2-methylpropanoyl)dihydrolipoyllysine (R02662, EC 2.3.1.168). Catalysed by 2-oxoisovalerate dehydrogenase E2 component (dihydrolipoyl transacylase): dbt.
  (9Z,12Z,15Z)-Octadecatrienoic acid <=> Phosphatidylcholine. Phosphatidylcholine + H2O <=> 1-Acyl-sn-glycero-3-phosphocholine + (9Z,12Z,15Z)-Octadecatrienoic acid (R07859, EC 3.1.1.4). Catalysed by secretory phospholipase A2: proca1 (120531665), 120539134, pla2g1b (120541291), pla2g10 (120542074); phospholipase B1, membrane-associated: plb1 (120526727); cytosolic phospholipase A2: 120514410, 120518783; calcium-independent phospholipase A2: pla2g6 (120536828); HRAS-like suppressor 3: plaat1l (120525988), 120539350, 120539351.
  Phosphatidylcholine <=> Phosphatidate. Phosphatidylcholine + H2O <=> Phosphatidate + Choline (R01310, EC 3.1.4.4). Catalysed by phospholipase D1/2: si:ch211-168k14.2 (120523462), pld2 (120525155), pld1a (120534121); phospholipase D3/4: pld7 (120533759), pld3 (120540288).
  Phosphatidylcholine <=> Phosphatidylserine. Phosphatidylcholine + L-Serine <=> Phosphatidylserine + Choline (R07377). Catalysed by phosphatidylserine synthase 1: ptdss1b (120515368).
  (9Z,12Z,15Z)-Octadecatrienoic acid <=> Phosphatidylcholine. Phosphatidylcholine + H2O <=> 2-Acyl-sn-glycero-3-phosphocholine + (9Z,12Z,15Z)-Octadecatrienoic acid (R07860, EC 3.1.1.32). Catalysed by HRAS-like suppressor 3: plaat1l, 120539350, 120539351.
  Phenylpyruvate <=> 2-Hydroxyphenylacetate. Phenylpyruvate + Oxygen <=> 2-Hydroxyphenylacetate + CO2 (R01372, EC 1.13.11.27). Catalysed by 4-hydroxyphenylpyruvate dioxygenase: hpda, hpdb.
  Phenylpyruvate <=> 2-Hydroxy-3-phenylpropenoate (R01378, EC 5.3.2.1). Catalysed by phenylpyruvate tautomerase: mif (120539628).
  L-Phenylalanine <=> Phenylpyruvate. L-Phenylalanine + H2O + Oxygen <=> Phenylpyruvate + Ammonia + Hydrogen peroxide (R00689, EC 1.4.3.2). Catalysed by L-amino-acid oxidase: il4i1, 120536710.
  Phenylacetic acid <=> Phenylacetaldehyde. Phenylacetaldehyde + NAD+ + H2O <=> Phenylacetic acid + NADH + H+ (R02536, EC 1.2.1.5). Catalysed by aldehyde dehydrogenase (NAD(P)+): aldh3b4.
  Phenylacetic acid <=> Phenylacetaldehyde. Phenylacetaldehyde + NADP+ + H2O <=> Phenylacetic acid + NADPH + H+ (R02537, EC 1.2.1.5). Catalysed by aldehyde dehydrogenase (NAD(P)+): aldh3b4.
  3-Fumarylpyruvate <=> Fumarate + Pyruvate. 3-Fumarylpyruvate + H2O <=> Fumarate + Pyruvate (R01085, EC 3.7.1.5). Catalysed by acylpyruvate hydrolase: fahd1 (120541957).
  Gentisate aldehyde <=> 2,5-Dihydroxybenzoate. 2,5-Dihydroxybenzoate + Hydrogen peroxide <=> Gentisate aldehyde + Oxygen + H2O (R02657, EC 1.2.3.1). Catalysed by aldehyde oxidase: 120531432.
  L-Phenylalanine <=> Phenethylamine. L-Phenylalanine <=> Phenethylamine + CO2 (R00699, EC 4.1.1.28). Catalysed by aromatic-L-amino-acid/L-tryptophan decarboxylase: ddc.
  L-Phenylalanine <=> L-Tyrosine. Tetrahydrobiopterin + L-Phenylalanine + Oxygen <=> Dihydrobiopterin + L-Tyrosine + H2O (R01795, EC 1.14.16.1). Catalysed by phenylalanine-4-hydroxylase: pah (120534264).
  L-Tyrosine + 3,4-Dihydroxy-L-phenylalanine <=> Dopaquinone. 3,4-Dihydroxy-L-phenylalanine + L-Tyrosine + Oxygen <=> Dopaquinone + 3,4-Dihydroxy-L-phenylalanine + H2O (R02078, EC 1.14.18.1). Catalysed by tyrosinase: 120519559.
  3-(4-Hydroxyphenyl)pyruvate <=> 2-Hydroxy-3-(4-hydroxyphenyl)propenoate (R03342, EC 5.3.2.1). Catalysed by phenylpyruvate tautomerase: mif.
  4-Hydroxyphenylacetaldehyde <=> 4-Hydroxyphenylacetate. 4-Hydroxyphenylacetaldehyde + NAD+ + H2O <=> 4-Hydroxyphenylacetate + NADH + H+ (R02695, EC 1.2.1.5). Catalysed by aldehyde dehydrogenase (NAD(P)+): aldh3b4.
  4-Hydroxyphenylacetaldehyde <=> 4-Hydroxyphenylacetate. 4-Hydroxyphenylacetaldehyde + NADP+ + H2O <=> 4-Hydroxyphenylacetate + NADPH + H+ (R02697, EC 1.2.1.5). Catalysed by aldehyde dehydrogenase (NAD(P)+): aldh3b4.
  Mandelonitrile <=> Prunasin. Prunasin + H2O <=> Mandelonitrile + D-Glucose (R02558, EC 3.2.1.21). Catalysed by beta-glucosidase: gba3 (120527770).
  Prunasin <=> Amygdalin. Prunasin + D-Glucose <=> Amygdalin + H2O (R02985, EC 3.2.1.21). Catalysed by beta-glucosidase: gba3.
  Quercetin <=> Isoquercitrin. Isoquercitrin + H2O <=> Quercetin + beta-D-Glucose (R13065, EC 3.2.1.21). Catalysed by beta-glucosidase: gba3.
  4-Coumaryl alcohol <=> p-Hydroxyphenyl lignin (R04007, EC 1.11.1.7). Catalysed by peroxiredoxin 6: prdx6 (120515262).
  Coniferyl alcohol <=> Guaiacyl lignin (R02596, EC 1.11.1.7). Catalysed by peroxiredoxin 6: prdx6.
  Sinapyl alcohol <=> Syringyl lignin (R03919, EC 1.11.1.7). Catalysed by peroxiredoxin 6: prdx6.
  cis-Aconitate <=> Itaconate. cis-Aconitate <=> Itaconate + CO2 (R02243, EC 4.1.1.6). Catalysed by aconitate decarboxylase: acod1 (120523764).
  Citrate <=> beta-Citryl-L-glutamate. ATP + Citrate + L-Glutamate <=> ADP + Orthophosphate + beta-Citryl-L-glutamate (R10677, EC 6.3.1.17). Catalysed by beta-citrylglutamate/N-acetylaspartylglutamate synthase: rimkla (120530966), 120535665.
  3-Phospho-D-glyceroyl phosphate <=> 2,3-Bisphospho-D-glycerate (R01662, EC 5.4.2.4). Catalysed by bisphosphoglycerate/phosphoglycerate mutase: bpgm.
  2,3-Bisphospho-D-glycerate <=> 3-Phospho-D-glycerate. 2,3-Bisphospho-D-glycerate + Protein histidine <=> 3-Phospho-D-glycerate + Protein N(tau)-phospho-L-histidine (R01516, EC 5.4.2.11). Catalysed by bisphosphoglycerate/phosphoglycerate mutase: bpgm.
  D-Ribulose 5-phosphate <=> D-Ribulose. ATP + D-Ribulose <=> ADP + D-Ribulose 5-phosphate (R01526, EC 2.7.1.47). Catalysed by D-ribulokinase: fggy (120514377).
  GTP <=> GMP. GTP + H2O <=> GMP + Diphosphate (R00426, EC 3.6.1.9). Catalysed by ectonucleotide pyrophosphatase/phosphodiesterase family member 1/3: 120515508, 120516230.
  GMP <=> GDP. GDP + H2O <=> GMP + Orthophosphate (R00328, EC 3.6.1.5, 3.6.1.6). Catalysed by apyrase: entpd3, 120519578, 120542106, entpd1; ectonucleoside triphosphate diphosphohydrolase 5/6: entpd6 (120516277), entpd5a (120518790); soluble calcium-activated nucleotidase 1: cant1b (120518201); ectonucleoside triphosphate diphosphohydrolase 4: entpd4 (120538917).
  GDP <=> GTP. GTP + H2O <=> GDP + Orthophosphate (R00335, EC 3.6.1.5). Catalysed by apyrase: entpd3, 120519578, 120542106, entpd1.
  Guanosine 3'-diphosphate 5'-triphosphate <=> Guanosine 3',5'-bis(diphosphate). Guanosine 3'-diphosphate 5'-triphosphate + H2O <=> Guanosine 3',5'-bis(diphosphate) + Orthophosphate (R03409, EC 3.6.1.11). Catalysed by exopolyphosphatase: prune1 (120527238).
  Guanosine 3',5'-bis(diphosphate) <=> GDP. Guanosine 3',5'-bis(diphosphate) + H2O <=> GDP + Diphosphate (R00336, EC 3.1.7.2). Catalysed by guanosine-3',5'-bis(diphosphate) 3'-pyrophosphohydrolase: 120540515.
  GDP <=> GTP. GTP + Pyruvate <=> GDP + Phosphoenolpyruvate (R00430, EC 2.7.1.40). Catalysed by pyruvate kinase: 120537905, pkma.
  GTP <=> 3',5'-Cyclic GMP. GTP <=> 3',5'-Cyclic GMP + Diphosphate (R00434, EC 4.6.1.1, 4.6.1.2). Catalysed by guanylate cyclase, other: 120527355, 120542726; adenylate cyclase 1: 120529518; adenylate cyclase 2: 120515751; adenylate cyclase 3: adcy3a (120526110); adenylate cyclase 4: 120524043; adenylate cyclase 5: adcy5 (120530718); adenylate cyclase 6: adcy6a (120524822); adenylate cyclase 7: adcy7 (120535204); adenylate cyclase 8: adcy8 (120529809); adenylate cyclase 9: adcy9a (120543008); guanylate cyclase soluble subunit alpha: gucy1a2 (120523165), gucy1a1 (120527161); guanylate cyclase soluble subunit beta: gucy1b2 (120524430), gucy1b1 (120527162), 120527311; heat-stable enterotoxin receptor: gucy2ca (120536907); guanylate cyclase 2D/E: 120526471; guanylate cyclase 2F: gucy2f (120524406); atrial natriuretic peptide receptor 1: 120538223; atrial natriuretic peptide receptor 2: 120514322, 120532065, 120532921; guanylate cyclase 2G: gucy2g (120515354).
  3',5'-Cyclic GMP <=> GMP. 3',5'-Cyclic GMP + H2O <=> GMP (R01234, EC 3.1.4.17, 3.1.4.35). Catalysed by rod cGMP-specific 3',5'-cyclic phosphodiesterase subunit alpha: pde6a (120542403); cGMP-inhibited 3',5'-cyclic phosphodiesterase B: pde3b (120516860); dual 3',5'-cyclic-AMP and -GMP phosphodiesterase 11: pde11a (120531887); calcium/calmodulin-dependent 3',5'-cyclic nucleotide phosphodiesterase: 120524929, 120529404, pde1a (120531902); rod cGMP-specific 3',5'-cyclic phosphodiesterase subunit beta: pde6b (120527218); cone cGMP-specific 3',5'-cyclic phosphodiesterase subunit alpha': pde6c (120540993); retinal rod rhodopsin-sensitive cGMP 3',5'-cyclic phosphodiesterase subunit delta: pde6d (120532492); retinal rod rhodopsin-sensitive cGMP 3',5'-cyclic phosphodiesterase subunit gamma: 120542626; retinal cone rhodopsin-sensitive cGMP 3',5'-cyclic phosphodiesterase subunit gamma: 120536224; high affinity cGMP-specific 3',5'-cyclic phosphodiesterase 9: 120530497, 120535967; cGMP-specific 3',5'-cyclic phosphodiesterase: pde5ab (120533085); cGMP-dependent 3',5'-cyclic phosphodiesterase: pde2a (120523931); cAMP and cAMP-inhibited cGMP 3',5'-cyclic phosphodiesterase 10: pde10a (120516310); cGMP-inhibited 3',5'-cyclic phosphodiesterase A: pde3a (120539567).
  Guanine <=> GMP. GMP + Diphosphate <=> Guanine + 5-Phospho-alpha-D-ribose 1-diphosphate (R01229, EC 2.4.2.8). Catalysed by hypoxanthine phosphoribosyltransferase: hprt1l (120535470), hprt1 (120537331).
  Xanthine <=> Xanthosine 5'-phosphate. Xanthosine 5'-phosphate + Diphosphate <=> Xanthine + 5-Phospho-alpha-D-ribose 1-diphosphate (R02142, EC 2.4.2.8). Catalysed by hypoxanthine phosphoribosyltransferase: hprt1l, hprt1.
  Xanthosine 5'-phosphate <=> Xanthosine. Xanthosine 5'-phosphate + H2O <=> Xanthosine + Orthophosphate (R02719, EC 3.1.3.5). Catalysed by 5'-nucleotidase: 120514395, 120516502, 120517167, 120517477, 120525671, 120538969, 120543025; 5'-nucleotidase: nt5e.
  Xanthosine <=> Xanthine. Xanthosine + Orthophosphate <=> Xanthine + alpha-D-Ribose 1-phosphate (R02297, EC 2.4.2.1). Catalysed by purine-nucleoside phosphorylase: pnp4a, pnp4b, 120523520, pnp6.
  1,7-Dimethylxanthine <=> 5-Acetylamino-6-formylamino-3-methyluracil (R07940, EC 2.3.1.5). Catalysed by arylamine N-acetyltransferase: 120535561.
  1,7-Dimethylxanthine <=> 1,7-Dimethyluric acid. 1,7-Dimethylxanthine + Oxygen + H2O <=> 1,7-Dimethyluric acid + Hydrogen peroxide (R07977, EC 1.17.3.2). Catalysed by xanthine dehydrogenase/oxidase: xdh.
  dGTP <=> dGMP. dGTP + H2O <=> dGMP + Diphosphate (R01855, EC 3.6.1.-). Catalysed by XTP/dITP diphosphohydrolase: itpa (120515138).
  Deoxyguanosine <=> dGMP. ATP + Deoxyguanosine <=> ADP + dGMP (R01967, EC 2.7.1.113). Catalysed by deoxycitidine/deoxyadenosine/deoxyguanosine kinase: 120532514, 120543118; deoxyguanosine kinase: 120538872.
  Deoxyguanosine <=> dGMP. dGMP + H2O <=> Deoxyguanosine + Orthophosphate (R01968, EC 3.1.3.5, 3.1.3.89). Catalysed by 5'-nucleotidase: 120514395, 120516502, 120517167, 120517477, 120525671, 120538969, 120543025; 5'-deoxynucleotidase: hddc2 (120525799); 5'-nucleotidase: nt5e.
  Deoxyguanosine <=> Guanine. Deoxyguanosine + Orthophosphate <=> Guanine + 2-Deoxy-D-ribose 1-phosphate (R01969, EC 2.4.2.1). Catalysed by purine-nucleoside phosphorylase: pnp4a, pnp4b, 120523520, pnp6.
  Dihydrofolate <=> Folate. Dihydrofolate + NAD+ <=> Folate + NADH + H+ (R02235, EC 1.5.1.3). Catalysed by dihydrofolate reductase: dhfr, zgc:153031.
  Folate <=> Tetrahydrofolate. Tetrahydrofolate + 2 NAD+ <=> Folate + 2 NADH + 2 H+ (R00937, EC 1.5.1.3). Catalysed by dihydrofolate reductase: dhfr, zgc:153031.
  Tetrahydrofolate <=> 10-Formyltetrahydrofolate. 10-Formyltetrahydrofolate + NADP+ + H2O <=> Tetrahydrofolate + CO2 + NADPH + H+ (R00941, EC 1.5.1.6). Catalysed by formyltetrahydrofolate dehydrogenase: aldh1l2 (120534321), aldh1l1 (120540392).
  5,10-Methylenetetrahydrofolate <=> 5-Methyltetrahydrofolate. 5-Methyltetrahydrofolate + NADP+ <=> 5,10-Methylenetetrahydrofolate + NADPH + H+ (R01224, EC 1.5.1.53). Catalysed by methylenetetrahydrofolate reductase (NADPH): mthfr (120531063).
  Tetrahydrofolate <=> Folinic acid. Folinic acid + L-Glutamate <=> Tetrahydrofolate + N-Formyl-L-glutamate (R03189, EC 2.1.2.5). Catalysed by glutamate formiminotransferase / formiminotetrahydrofolate cyclodeaminase: ftcd.
  Folinic acid <=> 5,10-Methenyltetrahydrofolate. ATP + Folinic acid + H+ <=> ADP + Orthophosphate + 5,10-Methenyltetrahydrofolate (R02301, EC 6.3.3.2). Catalysed by 5-formyltetrahydrofolate cyclo-ligase: mthfs (120541264).
  5,10-Methenyltetrahydrofolate <=> 5-Formiminotetrahydrofolate. 5-Formiminotetrahydrofolate + H+ <=> 5,10-Methenyltetrahydrofolate + Ammonia (R02302, EC 4.3.1.4). Catalysed by glutamate formiminotransferase / formiminotetrahydrofolate cyclodeaminase: ftcd.
  Tetrahydrofolate <=> 10-Formyltetrahydrofolate. L-Methionyl-tRNA + 10-Formyltetrahydrofolate <=> Tetrahydrofolate + N-Formylmethionyl-tRNA (R03940, EC 2.1.2.9). Catalysed by methionyl-tRNA formyltransferase: mtfmt (120541592).
  Tetrahydrofolate <=> 5,10-Methenyltetrahydrofolate. 5'-Phosphoribosylglycinamide + 5,10-Methenyltetrahydrofolate + H2O <=> 5'-Phosphoribosyl-N-formylglycinamide + Tetrahydrofolate (R04326, EC 2.1.2.2). Catalysed by phosphoribosylamine--glycine ligase / phosphoribosylglycinamide formyltransferase / phosphoribosylformylglycinamidine cyclo-ligase: gart.
  Folate <=> Tetrahydrofolate. Tetrahydrofolate + 2 NADP+ <=> Folate + 2 NADPH + 2 H+ (R00940, EC 1.5.1.3). Catalysed by dihydrofolate reductase: dhfr, zgc:153031.
  Dihydrofolate <=> Folate. Dihydrofolate + NADP+ <=> Folate + NADPH + H+ (R02236, EC 1.5.1.3). Catalysed by dihydrofolate reductase: dhfr, zgc:153031.
  L-Methionine <=> 4-Methylthio-2-oxobutanoic acid. L-Methionine + H2O + Oxygen <=> 4-Methylthio-2-oxobutanoic acid + Ammonia + Hydrogen peroxide (R00648, EC 1.4.3.2). Catalysed by L-amino-acid oxidase: il4i1, 120536710.
  Methanethiol <=> Hydrogen sulfide. Methanethiol + Oxygen + H2O <=> Hydrogen sulfide + Formaldehyde + Hydrogen peroxide (R01851, EC 1.8.3.4). Catalysed by methanethiol oxidase: selenbp1 (120527154).
  Thiosulfate <=> Sulfite. Thiosulfate + Cyanide ion <=> Sulfite + Thiocyanate (R01931, EC 2.8.1.1). Catalysed by thiosulfate/3-mercaptopyruvate sulfurtransferase: mpst.
  ADP <=> AMP. ADP + H2O <=> AMP + Orthophosphate (R00122, EC 3.6.1.5). Catalysed by apyrase: entpd3, 120519578, 120542106, entpd1.
  AMP <=> Adenosine. ATP + Adenosine <=> ADP + AMP (R00185, EC 2.7.1.20). Catalysed by adenosine kinase: 120541666.
  Adenosine <=> Adenine. Adenosine + Orthophosphate <=> Adenine + alpha-D-Ribose 1-phosphate (R01561, EC 2.4.2.1). Catalysed by purine-nucleoside phosphorylase: pnp4a, pnp4b, 120523520, pnp6; purine-nucleoside/S-methyl-5'-thioadenosine phosphorylase / adenosine deaminase: lacc1.
  AMP <=> Adenine. AMP + Diphosphate <=> Adenine + 5-Phospho-alpha-D-ribose 1-diphosphate (R00190, EC 2.4.2.7). Catalysed by adenine phosphoribosyltransferase: aprt (120535426).
  P1,P4-Bis(5'-adenosyl)tetraphosphate <=> ATP. P1,P4-Bis(5'-adenosyl)tetraphosphate + H2O <=> ATP + AMP (R00184, EC 3.6.1.17). Catalysed by bis(5'-nucleosidyl)-tetraphosphatase: nudt2 (120532829).
  ATP <=> AMP. ATP + H2O <=> AMP + Diphosphate (R00087, EC 3.6.1.9). Catalysed by ectonucleotide pyrophosphatase/phosphodiesterase family member 1/3: 120515508, 120516230.
  ATP <=> 3',5'-Cyclic AMP. ATP <=> 3',5'-Cyclic AMP + Diphosphate (R00089, EC 4.6.1.1). Catalysed by adenylate cyclase 1: 120529518; adenylate cyclase 2: 120515751; adenylate cyclase 3: adcy3a; adenylate cyclase 4: 120524043; adenylate cyclase 5: adcy5; adenylate cyclase 6: adcy6a; adenylate cyclase 7: adcy7; adenylate cyclase 8: adcy8; adenylate cyclase 9: adcy9a.
  3',5'-Cyclic AMP <=> AMP. 3',5'-Cyclic AMP + H2O <=> AMP (R00191, EC 3.1.4.17, 3.1.4.53). Catalysed by cAMP-specific phosphodiesterase 4: pde4ba (120514260), pde4d (120532593), pde4ca (120537925), pde4a (120541232); cGMP-inhibited 3',5'-cyclic phosphodiesterase B: pde3b; dual 3',5'-cyclic-AMP and -GMP phosphodiesterase 11: pde11a; calcium/calmodulin-dependent 3',5'-cyclic nucleotide phosphodiesterase: 120524929, 120529404, pde1a; cGMP-dependent 3',5'-cyclic phosphodiesterase: pde2a; high affinity cAMP-specific 3',5'-cyclic phosphodiesterase 7: 120516303, pde7a (120530259); high affinity cAMP-specific and IBMX-insensitive 3',5'-cyclic phosphodiesterase 8: pde8b (120532423), pde8a (120541309); cAMP and cAMP-inhibited cGMP 3',5'-cyclic phosphodiesterase 10: pde10a; cGMP-inhibited 3',5'-cyclic phosphodiesterase A: pde3a.
  dATP <=> dADP. dATP + Pyruvate <=> dADP + Phosphoenolpyruvate (R01138, EC 2.7.1.40). Catalysed by pyruvate kinase: 120537905, pkma.
  dADP <=> dAMP. ATP + dAMP <=> ADP + dADP (R01547, EC 2.7.4.3). Catalysed by adenylate kinase: ak5, ak4, ak2, 120518869, 120523787, 120535088, ak8, 120540025; adenylate/nucleoside-diphosphate kinase: ak9.
  dAMP <=> Deoxyadenosine. dAMP + H2O <=> Deoxyadenosine + Orthophosphate (R02088, EC 3.1.3.5, 3.1.3.89). Catalysed by 5'-nucleotidase: 120514395, 120516502, 120517167, 120517477, 120525671, 120538969, 120543025; 5'-deoxynucleotidase: hddc2; 5'-nucleotidase: nt5e.
  Deoxyadenosine <=> Deoxyinosine. Deoxyadenosine + H2O <=> Deoxyinosine + Ammonia (R02556, EC 3.5.4.4). Catalysed by adenosine deaminase: ada.
  Deoxyadenosine <=> Adenine. Deoxyadenosine + Orthophosphate <=> Adenine + 2-Deoxy-D-ribose 1-phosphate (R02557, EC 2.4.2.1). Catalysed by purine-nucleoside phosphorylase: pnp4a, pnp4b, 120523520, pnp6.
  dAMP <=> Deoxyadenosine. ATP + Deoxyadenosine <=> ADP + dAMP (R02089, EC 2.7.1.76). Catalysed by deoxycitidine/deoxyadenosine/deoxyguanosine kinase: 120532514, 120543118.
  Sulfite <=> Sulfate. Sulfite + Oxygen + H2O <=> Sulfate + Hydrogen peroxide (R00533, EC 1.8.3.1). Catalysed by sulfite oxidase: suox (120525218).
  Hydrogen sulfide <=> S-Sulfanylglutathione. Hydrogen sulfide + Glutathione + Quinone <=> S-Sulfanylglutathione + Hydroquinone (R11929, EC 1.8.5.8). Catalysed by eukaryotic sulfide quinone oxidoreductase: sqor (120541329).
  S-Sulfanylglutathione <=> Sulfite. S-Sulfanylglutathione + Oxygen + H2O <=> Glutathione + Sulfite (R08678, EC 1.13.11.18). Catalysed by sulfur dioxygenase: 120536908, ethe1 (120540111).
  Cob(I)yrinate a,c diamide <=> Adenosyl cobyrinate a,c diamide. Cob(I)yrinate a,c diamide + ATP <=> Adenosyl cobyrinate a,c diamide + Triphosphate (R05220, EC 2.5.1.17). Catalysed by cob(I)alamin adenosyltransferase: mmab.
  1-(5'-Phosphoribosyl)-5-amino-4-imidazolecarboxamide <=> 5-Amino-4-imidazolecarboxyamide. 1-(5'-Phosphoribosyl)-5-amino-4-imidazolecarboxamide + Diphosphate <=> 5-Amino-4-imidazolecarboxyamide + 5-Phospho-alpha-D-ribose 1-diphosphate (R04378, EC 2.4.2.7). Catalysed by adenine phosphoribosyltransferase: aprt.
  Hypoxanthine <=> Deoxyinosine. Deoxyinosine + Orthophosphate <=> Hypoxanthine + 2-Deoxy-D-ribose 1-phosphate (R02748, EC 2.4.2.1). Catalysed by purine-nucleoside phosphorylase: pnp4a, pnp4b, 120523520, pnp6.
  IMP <=> Hypoxanthine. IMP + Diphosphate <=> Hypoxanthine + 5-Phospho-alpha-D-ribose 1-diphosphate (R01132, EC 2.4.2.8). Catalysed by hypoxanthine phosphoribosyltransferase: hprt1l, hprt1.
  IMP <=> GMP. IMP + Ammonia + NADP+ <=> GMP + NADPH + H+ (R01134, EC 1.7.1.7). Catalysed by GMP reductase: gmpr (120516475), 120525540.
  Dimethylallyl diphosphate <=> tRNA containing 6-isopentenyladenosine. Dimethylallyl diphosphate + tRNA adenine <=> Diphosphate + tRNA containing 6-isopentenyladenosine (R01122, EC 2.5.1.75). Catalysed by tRNA dimethylallyltransferase: trit1 (120517175).
  3-Methyl-2-oxobutanoic acid <=> [Dihydrolipoyllysine-residue (2-methylpropanoyl)transferase] S-(2-methylpropanoyl)dihydrolipoyllysine. 3-Methyl-2-oxobutanoic acid + Enzyme N6-(lipoyl)lysine <=> [Dihydrolipoyllysine-residue (2-methylpropanoyl)transferase] S-(2-methylpropanoyl)dihydrolipoyllysine + CO2 (R01701, EC 1.2.4.4). Catalysed by 2-oxoisovalerate dehydrogenase E1 component subunit alpha: bckdha; 2-oxoisovalerate dehydrogenase E1 component subunit beta: bckdhb.
  2-Oxobutanoate <=> 2-(alpha-Hydroxypropyl)thiamine diphosphate. 2-Oxobutanoate + Thiamin diphosphate <=> 2-(alpha-Hydroxypropyl)thiamine diphosphate + CO2 (R10996, EC 1.2.4.4). Catalysed by 2-oxoisovalerate dehydrogenase E1 component subunit alpha: bckdha; 2-oxoisovalerate dehydrogenase E1 component subunit beta: bckdhb.
  2-(alpha-Hydroxypropyl)thiamine diphosphate <=> Enzyme N6-(S-propyldihydrolipoyl)lysine. 2-(alpha-Hydroxypropyl)thiamine diphosphate + Enzyme N6-(lipoyl)lysine <=> Enzyme N6-(S-propyldihydrolipoyl)lysine + Thiamin diphosphate (R10997, EC 1.2.4.4). Catalysed by 2-oxoisovalerate dehydrogenase E1 component subunit alpha: bckdha; 2-oxoisovalerate dehydrogenase E1 component subunit beta: bckdhb.
  (S)-3-Methyl-2-oxopentanoic acid <=> [Dihydrolipoyllysine-residue (2-methylpropanoyl)transferase] S-(2-methylbutanoyl)dihydrolipoyllysine. (S)-3-Methyl-2-oxopentanoic acid + Enzyme N6-(lipoyl)lysine <=> [Dihydrolipoyllysine-residue (2-methylpropanoyl)transferase] S-(2-methylbutanoyl)dihydrolipoyllysine + CO2 (R04225, EC 1.2.4.4). Catalysed by 2-oxoisovalerate dehydrogenase E1 component subunit alpha: bckdha; 2-oxoisovalerate dehydrogenase E1 component subunit beta: bckdhb.
  (S)-2-Methylbutanoyl-CoA <=> [Dihydrolipoyllysine-residue (2-methylpropanoyl)transferase] S-(2-methylbutanoyl)dihydrolipoyllysine. (S)-2-Methylbutanoyl-CoA + Enzyme N6-(dihydrolipoyl)lysine <=> CoA + [Dihydrolipoyllysine-residue (2-methylpropanoyl)transferase] S-(2-methylbutanoyl)dihydrolipoyllysine (R03174, EC 2.3.1.168). Catalysed by 2-oxoisovalerate dehydrogenase E2 component (dihydrolipoyl transacylase): dbt.
  D-Fructose <=> D-Fructose 6-phosphate. ATP + D-Fructose <=> ADP + D-Fructose 6-phosphate (R00760, EC 2.7.1.1). Catalysed by hexokinase: hkdc1, 120519331, hk2, 120542585.
  D-Fructose <=> D-Fructose 1-phosphate. ATP + D-Fructose <=> ADP + D-Fructose 1-phosphate (R00866, EC 2.7.1.3). Catalysed by ketohexokinase: khk (120525824).
  D-Fructose 1-phosphate <=> Glycerone phosphate. D-Fructose 1-phosphate <=> Glycerone phosphate + D-Glyceraldehyde (R02568, EC 4.1.2.13). Catalysed by fructose-bisphosphate aldolase, class I: 120531649, aldob.
  alpha-D-Glucose <=> beta-D-Glucose (R01602, EC 5.1.3.3). Catalysed by aldose 1-epimerase: galm.
  beta-D-Glucose <=> beta-D-Glucose 6-phosphate. ATP + beta-D-Glucose <=> ADP + beta-D-Glucose 6-phosphate (R01600, EC 2.7.1.1, 2.7.1.2). Catalysed by hexokinase: hkdc1, 120519331, hk2, 120542585; glucokinase: gck.
  beta-D-Glucose <=> beta-D-Glucose 6-phosphate. beta-D-Glucose + ADP <=> beta-D-Glucose 6-phosphate + AMP (R09086, EC 2.7.1.147). Catalysed by ADP-dependent glucokinase: adpgk2, adpgk.
  alpha-D-Glucose <=> Dextrin. Dextrin + H2O <=> D-Glucose + Dextrin (R01791, EC 3.2.1.3). Catalysed by maltase-glucoamylase: si (120531461).
  alpha-D-Glucose 6-phosphate <=> alpha-D-Glucose. alpha-D-Glucose 6-phosphate + H2O <=> alpha-D-Glucose + Orthophosphate (R01788, EC 3.1.3.9). Catalysed by glucose-6-phosphatase: g6pc3 (120517261), 120517264, g6pc1a.2 (120517265), 120517805, 120517997, 120531800.
  (Man)1 (Ser/Thr)1 <=> (GlcNAc)1 (Man)1 (Ser/Thr)1. UDP-N-acetyl-D-glucosamine + G13027 <=> UDP + G13026 (R07619, EC 2.4.1.-). Catalysed by beta-1,2-N-acetylglucosaminyltransferase: pomgnt1 (120514429).
  (GlcNAc)1 (Man)1 (Ser/Thr)1 <=> (GlcNAc)2 (Man)1 (Ser/Thr)1. UDP-N-acetyl-D-glucosamine + G13026 <=> UDP + G13028 (R07621, EC 2.4.1.-). Catalysed by mannosyl alpha-1,6-glycoprotein beta-1,6-N-acetyl-glucosaminyltransferase, isozyme B: mgat5b.
  CTP <=> CMP. CTP + H2O <=> CMP + Diphosphate (R00515, EC 3.6.1.9, 3.6.1.-). Catalysed by ectonucleotide pyrophosphatase/phosphodiesterase family member 1/3: 120515508, 120516230; putative bifunctional nucleoside triphosphate pyrophosphatase / methyltransferase: asmtl (120523444).
  CMP <=> Cytidine. CMP + H2O <=> Cytidine + Orthophosphate (R00511, EC 3.1.3.5). Catalysed by 5'-nucleotidase: 120514395, 120516502, 120517167, 120517477, 120525671, 120538969, 120543025; 5'-nucleotidase: nt5e.
  Cytidine <=> Uridine. Cytidine + H2O <=> Uridine + Ammonia (R01878, EC 3.5.4.5). Catalysed by cytidine deaminase: 120522029.
  Malonate <=> Malonyl-CoA. ATP + Malonate + CoA <=> AMP + Diphosphate + Malonyl-CoA (R12300, EC 6.2.1.76, 6.2.1.-). Catalysed by malonyl-CoA/methylmalonyl-CoA synthetase: acsf3.
  Uracil <=> Pseudouridine 5'-phosphate. Uracil + D-Ribose 5-phosphate <=> Pseudouridine 5'-phosphate + H2O (R01055, EC 4.2.1.70). Catalysed by pseudouridylate synthase / pseudouridine kinase: zgc:136858 (120539689).
  CMP <=> Cytidine. ATP + Cytidine <=> ADP + CMP (R00513, EC 2.7.1.48). Catalysed by uridine kinase: uck2a (120514381), 120514699, si:ch211-243j20.2 (120526101), uck1 (120536047).
  CMP <=> Cytidine. UTP + Cytidine <=> UDP + CMP (R00516). Catalysed by uridine kinase: uck2a, 120514699, si:ch211-243j20.2, uck1.
  CMP <=> Cytidine. GTP + Cytidine <=> GDP + CMP (R00517, EC 2.7.1.48). Catalysed by uridine kinase: uck2a, 120514699, si:ch211-243j20.2, uck1.
  CMP <=> Cytidine. dATP + Cytidine <=> dADP + CMP (R01548). Catalysed by uridine kinase: uck2a, 120514699, si:ch211-243j20.2, uck1.
  CMP <=> Cytidine. dGTP + Cytidine <=> dGDP + CMP (R02091). Catalysed by uridine kinase: uck2a, 120514699, si:ch211-243j20.2, uck1.
  CMP <=> Cytidine. dCTP + Cytidine <=> dCDP + CMP (R02371). Catalysed by uridine kinase: uck2a, 120514699, si:ch211-243j20.2, uck1.
  CMP <=> Cytidine. dUTP + Cytidine <=> dUDP + CMP (R02372). Catalysed by uridine kinase: uck2a, 120514699, si:ch211-243j20.2, uck1.
  CTP <=> CDP. CTP + H2O <=> CDP + Orthophosphate (R00569, EC 3.6.1.5). Catalysed by apyrase: entpd3, 120519578, 120542106, entpd1.
